One subsystem of bin29.mdl (vicru93/Community-scale-metabolic-modelling-in-AD), a genome-scale metabolic model of an organism or community that the file does not name: 4 reactions and 5 genes.
The model file names no subsystems; reactions are grouped by the subsystem or pathway that their identifiers have in BiGG, VMH, KEGG or MetaCyc, so a group may be only a fragment of its pathway.

1. 3-oxo-glutaryl-[acp] methyl ester synthase
   Malonyl-acyl-carrierprotein- + Malonyl-acp-methyl-ester <-> CO2 + ACP + 3-Ketoglutaryl-ACP-methyl-ester  (cytosol)
   Genes: bin29_SPAdes_re-assembly_contigs.fa_assembly.RAST.CDS.16 and bin29_SPAdes_re-assembly_contigs.fa_assembly.RAST.CDS.16_mRNA

2. RXN-11481, EC 4.2.1.59
   3-hydroxypimeloyl-ACP-methyl-esters -> H2O + Enoylpimeloyl-ACP-methyl-esters  (cytosol)
   Genes: bin29_SPAdes_re-assembly_contigs.fa_assembly.RAST.CDS.18 and bin29_SPAdes_re-assembly_contigs.fa_assembly.RAST.CDS.18_mRNA

3. RXN-11482, EC 1.3.1.10
   NADPH + H+ + Enoylpimeloyl-ACP-methyl-esters <-> NADP + O-[S-(6-methoxycarbonylhexanoyl)pantetheine-4'-phosphoryl]-L-serine(1-) residue  (cytosol)
   Genes: bin29_SPAdes_re-assembly_contigs.fa_assembly.RAST.CDS.2167

4. RXN-11477, EC 4.2.1.59
   3-Hydroxyglutaryl-ACP-methyl-ester -> H2O + Enoylglutaryl-ACP-methyl-esters  (cytosol)
   Genes: bin29_SPAdes_re-assembly_contigs.fa_assembly.RAST.CDS.18 and bin29_SPAdes_re-assembly_contigs.fa_assembly.RAST.CDS.18_mRNA

Genes: bin29_SPAdes_re-assembly_contigs.fa_assembly.RAST.CDS.16, bin29_SPAdes_re-assembly_contigs.fa_assembly.RAST.CDS.16_mRNA, bin29_SPAdes_re-assembly_contigs.fa_assembly.RAST.CDS.18, bin29_SPAdes_re-assembly_contigs.fa_assembly.RAST.CDS.18_mRNA, bin29_SPAdes_re-assembly_contigs.fa_assembly.RAST.CDS.2167

Subsystem: biotin biosynthesis I